B_producta (DriesClose/Validation-PaRMMoSaHN): firefly bioluminescence
Organism: an organism or community that the file does not name
16 reactions and 5 genes.

reaction | equation | compartment | EC | gene rule | PMID
rxn00020_c0: cellobiose glucohydrolase | H2O + CELB → 2 beta-D-Glucose | cytosol | 3.2.1.21 | OCPOBL_15710 or OCPOBL_19785 or OCPOBL_20655 or OCPOBL_24175 | -
rxn00222_c0: cellobiose glucohydrolase | H2O + CELB → 2 D-Glucose | cytosol | 3.2.1.21 | OCPOBL_15710 or OCPOBL_19785 or OCPOBL_20655 or OCPOBL_24175 | -
rxn09978_c0: beta-glucosidase (methyl-alpha-D-glucoside) | H2O + alpha-Methyl-D-glucoside ⇌ D-Glucose + Methanol | cytosol | 3.2.1.21 | OCPOBL_15710 or OCPOBL_19785 or OCPOBL_20655 or OCPOBL_24175 | -
rxn09979_c0: beta-glucosidase | H2O + beta-Methylglucoside ⇌ D-Glucose + Methanol | cytosol | 3.2.1.21 | OCPOBL_15710 or OCPOBL_19785 or OCPOBL_20655 or OCPOBL_24175 | -
rxn03402_c0: beta-D-Glucosyl-2-coumarinate glucohydrolase | H2O + beta-D-Glucosyl-2-coumarinate → D-Glucose + 2-Coumarinate | cytosol | 3.2.1.21 | OCPOBL_15710 or OCPOBL_19785 or OCPOBL_20655 or OCPOBL_24175 | -
rxn06403_c0: D-Glucoside glucohydrolase | H2O + D-Glucoside → D-Glucose + ROH | cytosol | 3.2.1.21 | OCPOBL_15710 or OCPOBL_19785 or OCPOBL_20655 or OCPOBL_24175 | -
rxn06563_c0: Photinus-luciferin:oxygen 4-oxidoreductase(decarboxylating,ATP-hydrolysing) | O2 + ATP + Photinus luciferin → PPi + 2 H+ + CO2 + AMP + Oxidized Photinus luciferin + hn | cytosol | 1.13.12.7 | OCPOBL_06040 | -
rxn06823_c0: Cyanoglycoside glucohydrolase | H2O + Cyanoglycoside → D-Glucose + Cyanohydrin | cytosol | 3.2.1.21 | OCPOBL_15710 or OCPOBL_19785 or OCPOBL_20655 or OCPOBL_24175 | -
rxn15007_c0: cellobiose glucohydrolase | H2O + beta-Cellobiose → 2 beta-D-Glucose | cytosol | 3.2.1.21 | OCPOBL_15710 or OCPOBL_19785 or OCPOBL_20655 or OCPOBL_24175 | -
rxn15033_c0: cellobiose glucohydrolase | H2O + alpha-Cellobiose → 2 ALPHA-D-GLUCOSE | cytosol | 3.2.1.21 | OCPOBL_15710 or OCPOBL_19785 or OCPOBL_20655 or OCPOBL_24175 | -
rxn15501_c0: Cyanoglycoside glucohydrolase | H2O + Cyanoglycoside → beta-D-Glucose + Cyanohydrin | cytosol | 3.2.1.21 | OCPOBL_15710 or OCPOBL_19785 or OCPOBL_20655 or OCPOBL_24175 | -
rxn15502_c0: Cyanoglycoside glucohydrolase | H2O + Cyanoglycoside → Cyanohydrin + ALPHA-D-GLUCOSE | cytosol | 3.2.1.21 | OCPOBL_15710 or OCPOBL_19785 or OCPOBL_20655 or OCPOBL_24175 | -
rxn15505_c0: beta-D-Glucosyl-2-coumarinate glucohydrolase | H2O + beta-D-Glucosyl-2-coumarinate → beta-D-Glucose + 2-Coumarinate | cytosol | 3.2.1.21 | OCPOBL_15710 or OCPOBL_19785 or OCPOBL_20655 or OCPOBL_24175 | -
rxn15506_c0: beta-D-Glucosyl-2-coumarinate glucohydrolase | H2O + beta-D-Glucosyl-2-coumarinate → 2-Coumarinate + ALPHA-D-GLUCOSE | cytosol | 3.2.1.21 | OCPOBL_15710 or OCPOBL_19785 or OCPOBL_20655 or OCPOBL_24175 | -
rxn15575_c0: 1,4-beta-D-Glucan glucohydrolase | H2O + Cellulose → beta-D-Glucose | cytosol | 3.2.1.21 | OCPOBL_15710 or OCPOBL_19785 or OCPOBL_20655 or OCPOBL_24175 | -
rxn90112_c0: Extracellular cellulose degradation | 499 H2O + Cellulose-e0 → 500 D-Glucose | extracellular space | 3.2.1.21 | OCPOBL_15710 or OCPOBL_19785 or OCPOBL_20655 or OCPOBL_24175 | -